One subsystem of The Consensus Genome-Scale Metabolic Model of Yeast (hongzhonglu/digital_cell_course), a genome-scale metabolic model of Saccharomyces cerevisiae S288C: 13 reactions and 19 genes.

1. phosphoglucomutase, EC 5.4.2.2
   D-glucose 6-phosphate ⇌ D-glucose 1-phosphate  (cytoplasm)
   Genes: PGM2 or PGM1
   Evidence: PMID 18042468, 8119301

2. phosphopentomutase, EC 5.4.2.2, 5.4.2.7
   alpha-D-ribose 1-phosphate(2-) ⇌ ribose-5-phosphate  (cytoplasm)
   Genes: PGM1 or PGM2 or PRM15

3. phosphoribosylpyrophosphate synthetase, EC 2.7.6.1
   ATP + ribose-5-phosphate → AMP + H+ + PRPP  (cytoplasm)
   Genes: (PRS1 and PRS2) or (PRS1 and PRS3) or (PRS1 and PRS4) or (PRS2 and PRS5) or (PRS4 and PRS5)
   Evidence: PMID 10212224

4. ribose-5-phosphate isomerase, EC 5.3.1.6
   D-ribulose 5-phosphate ⇌ ribose-5-phosphate  (cytoplasm)
   Genes: RKI1
   Evidence: PMID 9763699

5. transketolase 1, EC 2.2.1.1
   D-xylulose 5-phosphate + ribose-5-phosphate ⇌ glyceraldehyde 3-phosphate + sedoheptulose 7-phosphate  (cytoplasm)
   Genes: TKL2 or TKL1
   Evidence: PMID 8268320

6. transaldolase, EC 2.2.1.2
   glyceraldehyde 3-phosphate + sedoheptulose 7-phosphate ⇌ D-erythrose 4-phosphate + D-fructose 6-phosphate  (cytoplasm)
   Genes: NQM1 or TAL1
   Evidence: PMID 8300619

7. transketolase 2, EC 2.2.1.1
   D-erythrose 4-phosphate + D-xylulose 5-phosphate ⇌ D-fructose 6-phosphate + glyceraldehyde 3-phosphate  (cytoplasm)
   Genes: TKL2 or TKL1

8. D-Gluconate:NADP+ 5-oxidoreductase, EC 1.1.1.-, 1.1.1.69
   H+ + NADPH + 5-dehydro-D-gluconate → NADP(+) + D-gluconate  (cytoplasm)
   Note: added after the Biolog update (PR #149); rhea:23936;5-dehydro-D-gluconate_C Source

9. glucose 6-phosphate dehydrogenase, EC 1.1.1.49
   D-glucose 6-phosphate + NADP(+) → 6-O-phosphono-D-glucono-1,5-lactone + H+ + NADPH  (cytoplasm)
   Genes: ZWF1
   Evidence: PMID 2269430

10. 6-phosphogluconolactonase, EC 3.1.1.31
   6-O-phosphono-D-glucono-1,5-lactone + H2O → 6-phospho-D-gluconate + H+  (cytoplasm)
   Genes: SOL4 or SOL3
   Evidence: PMID 14454532

11. phosphogluconate dehydrogenase, EC 1.1.1.44
   6-phospho-D-gluconate + NADP(+) → CO2 + D-ribulose 5-phosphate + NADPH  (cytoplasm)
   Genes: GND2 or GND1
   Evidence: PMID 24626

12. ribulose 5-phosphate 3-epimerase, EC 5.1.3.1
   D-ribulose 5-phosphate ⇌ D-xylulose 5-phosphate  (cytoplasm)
   Genes: RPE1
   Evidence: PMID 9032985

13. 6-phosphogluconate phosphatase, EC 3.1.3.-, 3.1.3.2, 3.1.3.29
   6-phospho-D-gluconate + H2O → phosphate + D-gluconate  (cytoplasm)
   Note: metabolites observed in metabolomics data (PR #156) | model.S(610,3928) curated (PR #222)

Genes: SOL4, SOL3, ZWF1, PGM2, PGM1, GND2, GND1, PRM15, PRS1, PRS2, PRS3, PRS4, PRS5, RKI1, RPE1, NQM1, TAL1, TKL2, TKL1

Subsystem: Pentose phosphate pathway